Path2Models BMID000000140206: Tetracycline biosynthesis
Organism: Cytophaga hutchinsonii (strain ATCC 33406 / NCIMB 9469)
1 reaction and 4 genes.
The model assigns no subsystems; reactions are grouped by the KEGG pathway of their KEGG reaction, so a group may be only a fragment of its pathway. Arrows are two-way because the pipeline did not curate directions.

- H(+) + malonyl-CoA(5-) + ADP + phosphate <=> acetyl-CoA(4-) + ATP + bicarbonate in the intracellular. Acetyl-CoA:carbon-dioxide ligase (ADP-forming) (EC 6.4.1.2), encoded by CHU_1517 or CHU_1622 or CHU_1623 or CHU_3281. KEGG R00742.